alpha-Linolenic acid metabolism in Bifidobacterium adolescentis (strain ATCC 15703 / DSM 20083 / NCTC 11814 / E194a)
Subsystem of Path2Models BMID000000141981, a genome-scale metabolic model of Bifidobacterium adolescentis (strain ATCC 15703 / DSM 20083 / NCTC 11814 / E194a). It holds 1 reaction and 1 gene.
The model assigns no subsystems; reactions are grouped by the KEGG pathway of their KEGG reaction, so a group may be only a fragment of its pathway. Arrows are two-way because the pipeline did not curate directions.

reaction | equation | compartment | EC | gene rule | PMID
MNXR60559_i: R07902 | H2O + jasmonoyl-CoA <-> H(+) + CoA + (+)-7-iso-jasmonate | intracellular | 3.1.2.20, 3.2.1.- | MetaCyc_GHPT_437_MONOMER | -